One subsystem of iAP1008 (ZenglerLab/AspergillusGEM), a genome-scale metabolic model of an organism or community that the file does not name: 27 reactions and 6 genes.

1. Acetyl CoA transport  nuclear
   Acetyl-CoA [_c] ⇌ Acetyl-CoA [_n]

2. 2 oxoglutarate nuclear transport via proton symport
   2-Oxoglutarate [_c] + H+ [_c] ⇌ 2-Oxoglutarate [_n] + H+ [_n]

3. AMP transport via diffusion  cytosol to nucleus
   AMP [_n] ⇌ AMP [_c]

4. Aspartate nuclear transport via proton symport
   L-Aspartate [_c] + H+ [_c] ⇌ L-Aspartate [_n] + H+ [_n]

5. N carbomoyl L aspartate transport  diffusion
   N-Carbamoyl-L-aspartate [_n] ⇌ N-Carbamoyl-L-aspartate [_c]

6. Carbamoyl phosphate nuclear transport via diffusion
   Carbamoyl phosphate [_c] ⇌ Carbamoyl phosphate [_n]

7. CDP nuclear transport
   CDP [_c] ⇌ CDP [_n]

8. CO2 nuclear transport via diffusion
   CO2 [_n] ⇌ CO2 [_c]

9. Coenzyme A transport  nuclear
   CoA [_c] ⇌ CoA [_n]

10. DADP nuclear transport
   DADP [_c] ⇌ DADP [_n]

11. DCDP nuclear transport
   DCDP [_c] ⇌ DCDP [_n]

12. DGDP nuclear transport
   DGDP [_c] ⇌ DGDP [_n]

13. DUMP nuclear transport
   DUMP [_c] ⇌ DUMP [_n]

14. GDP nuclear transport
   GDP [_c] ⇌ GDP [_n]

15. Glutamine nuclear transport via proton symport
   L-Glutamine [_c] + H+ [_c] ⇌ L-Glutamine [_n] + H+ [_n]

16. Glutamate nuclear transport via proton symport
   L-Glutamate [_c] + H+ [_c] ⇌ L-Glutamate [_n] + H+ [_n]

17. Hydrogen peroxide nuclear transport
   Hydrogen peroxide [_c] ⇌ Hydrogen peroxide [_n]

18. H2O transport  nuclear
   H2O [_n] ⇌ H2O [_c]
   Genes: APT_9725

19. Bicarbonate nuclear transport via diffusion
   Bicarbonate [_c] ⇌ Bicarbonate [_n]

20. 1D myo Inositol 1 4 5 trisphosphate nuclear transport via diffusion
   1D myo Inositol 1 4 5 trisphosphate [_c] ⇌ 1D myo Inositol 1 4 5 trisphosphate [_n]

21. Inositol hexakisphosphate nuclear transport  diffusion
   Myo-Inositol hexakisphosphate [_c] ⇌ Myo-Inositol hexakisphosphate [_n]

22. NAD transport  nuclear through pores
   NAD+ [_n] ⇌ NAD+ [_c]

23. Ammonia nuclear transport
   Ammonium [_c] ⇌ Ammonium [_n]
   Genes: APT_1643 or APT_1966 or APT_6872 or APT_3410 or APT_6703

24. Phosphate nuclear transport via proton symport
   H+ [_c] + Phosphate [_c] ⇌ H+ [_n] + Phosphate [_n]

25. Phosphatidyl 1D myo insoitol nuclear transport  yeast specific
   Phosphatidyl 1D myo inositol yeast specific [_c] ⇌ Phosphatidyl 1D myo inositol yeast specific [_n]

26. Phosphatidyl 1D myo 4 inositol nuclear transport  yeast specific
   Phosphatidyl 1D myo 4 inositol yeast specific [_c] ⇌ Phosphatidyl 1D myo 4 inositol yeast specific [_n]

27. UMP nuclear transport
   UMP [_c] ⇌ UMP [_n]

Subsystem: Transport Nuclear